One subsystem of SRR9219960.asm1 (Gibbons-Lab/2021_microbiome_course_data), a genome-scale metabolic model of an organism or community that the file does not name: 210 reactions and 199 genes (part 1 of 2).
The model file names no subsystems; reactions are grouped by the subsystem or pathway that their identifiers have in BiGG, VMH, KEGG or MetaCyc, so a group may be only a fragment of its pathway.

reaction | equation | compartment | EC | gene rule | PMID
2 hydroxy 3 methylbutanoate transport | 2 hydroxy 3 methyl butanoate [cytosol] + H+ [cytosol] -> 2 hydroxy 3 methyl butanoate [extracellular space] + H+ [extracellular space] | several | - | - | -
2 hydroxy 3 methylpentanoate transport | 2 hydroxy 3 methyl pentanoate [cytosol] + H+ [cytosol] -> 2 hydroxy 3 methyl pentanoate [extracellular space] + H+ [extracellular space] | several | - | - | -
2  hydroxymethyl phenol transport inout via proton symport | 2 Hydroxymethyl phenol [extracellular space] + H+ [extracellular space] <-> 2 Hydroxymethyl phenol [cytosol] + H+ [cytosol] | several | - | - | -
2 Phosphoglycolate transport inout via proton symport | 2-Phosphoglycolate [extracellular space] + H+ [extracellular space] <-> 2-Phosphoglycolate [cytosol] + H+ [cytosol] | several | - | - | -
3 methylbutanoic acid transport H symport | 3 methylbutanoic acid [cytosol] + H+ [cytosol] <-> 3 methylbutanoic acid [extracellular space] + H+ [extracellular space] | several | - | - | -
MNXR68734 | 4-Hydroxy-benzyl alcohol [extracellular space] <-> 4-Hydroxy-benzyl alcohol [cytosol] | several | - | - | -
Trans-4-Hydroxy-L-proline transport (transport mechanism unknown - evidence from biolog data) | Trans 4 Hydroxy L proline [extracellular space] <-> Trans 4 Hydroxy L proline [cytosol] | several | - | - | -
N-Acetyl-D-glucosamine transport via PEP:Pyr PTS | N-Acetyl-D-glucosamine [extracellular space] + Phosphoenolpyruvate [cytosol] -> N-Acetyl-D-glucosamine 6-phosphate [cytosol] + Pyruvate [cytosol] | several | - | k141_37_14 or (k141_125_53 and k141_125_54) or (k141_125_53 and k141_125_54 and k141_19_79) or (k141_125_53 and k141_125_54 and k141_19_79 and k141_49_16) | -
Galactose transport via PTS | D-Galactose [extracellular space] + Phosphoenolpyruvate [cytosol] <-> D-Galactose 6-phosphate [cytosol] + Pyruvate [cytosol] | several | - | k141_125_53 and k141_125_54 and k141_83_18 | -
Lactose transport via PEP:Pyr PTS | Lactose [extracellular space] + Phosphoenolpyruvate [cytosol] <-> Lactose-6-phosphate [cytosol] + Pyruvate [cytosol] | several | - | k141_83_18 | -
Adenosine transport in via proton symport | Adenosine [extracellular space] + H+ [extracellular space] -> Adenosine [cytosol] + H+ [cytosol] | several | - | k141_161_32 | -
Dipeptide transport via ABC system ala-gln | Ala-Gln [extracellular space] + ATP [cytosol] + H2O [cytosol] -> ADP [cytosol] + Ala-Gln [cytosol] + H+ [cytosol] + Phosphate [cytosol] | several | - | k141_98_79 | -
Dipeptide transport via ABC system ala-gly | L-alanylglycine [extracellular space] + ATP [cytosol] + H2O [cytosol] -> ADP [cytosol] + L-alanylglycine [cytosol] + H+ [cytosol] + Phosphate [cytosol] | several | - | k141_98_79 | -
Dipeptide transport via ABC system ala-his | Ala-His [extracellular space] + ATP [cytosol] + H2O [cytosol] -> ADP [cytosol] + Ala-His [cytosol] + H+ [cytosol] + Phosphate [cytosol] | several | - | k141_98_79 | -
Dipeptide transport via ABC system ala-leu | Ala-Leu [extracellular space] + ATP [cytosol] + H2O [cytosol] -> ADP [cytosol] + Ala-Leu [cytosol] + H+ [cytosol] + Phosphate [cytosol] | several | - | k141_98_79 | -
Dipeptide transport via ABC system ala-thr | Ala-L-Thr-L [extracellular space] + ATP [cytosol] + H2O [cytosol] -> ADP [cytosol] + Ala-L-Thr-L [cytosol] + H+ [cytosol] + Phosphate [cytosol] | several | - | k141_98_79 | -
L-alanine transport via ABC system | L-Alanine [extracellular space] + ATP [cytosol] + H2O [cytosol] -> ADP [cytosol] + L-Alanine [cytosol] + H+ [cytosol] + Phosphate [cytosol] | several | - | k141_10_10 or k141_10_11 or k141_125_34 or k141_196_23 or k141_196_24 or (k141_145_4 and k141_145_5 and k141_145_6 and k141_145_7) | -
Arbutin transport via PEPPyr PTS | Arbutin [extracellular space] + Phosphoenolpyruvate [cytosol] -> Arbutin 6-phosphate [cytosol] + Pyruvate [cytosol] | several | - | (k141_125_53 and k141_125_54) or (k141_125_53 and k141_68_54) or (k141_125_53 and k141_125_54 and k141_37_14) | -
L-arabinose transport via ABC system | L-Arabinose [extracellular space] + ATP [cytosol] + H2O [cytosol] -> ADP [cytosol] + L-Arabinose [cytosol] + H+ [cytosol] + Phosphate [cytosol] | several | 3.6.3.17 | k141_145_25 and k141_24_39 | -
L-arabinose transport via proton symport | L-Arabinose [extracellular space] + H+ [extracellular space] -> L-Arabinose [cytosol] + H+ [cytosol] | several | - | k141_112_24 or k141_30_17 | -
Arginineornithine antiporter | L-Arginine [extracellular space] + L Ornithine [cytosol] <-> L-Arginine [cytosol] + L Ornithine [extracellular space] | several | - | k141_37_57 | -
L-ascorbate transport via PEP:Pyr PTS | L-Ascorbate [extracellular space] + Phosphoenolpyruvate [cytosol] -> L-ascorbate-6-phosphate [cytosol] + Pyruvate [cytosol] | several | - | k141_125_53 and k141_125_54 and k141_172_2 | -
L-aspartate transport via ABC system | L-Aspartate [extracellular space] + ATP [cytosol] + H2O [cytosol] -> ADP [cytosol] + L-Aspartate [cytosol] + H+ [cytosol] + Phosphate [cytosol] | several | 3.6.3.21 | k141_10_10 or k141_10_11 or k141_125_34 or k141_196_23 or k141_196_24 or (k141_10_10 and k141_10_11) or (k141_98_86 and k141_98_88 and k141_98_89) | -
L aspartate reversible transport via proton symport | L-Aspartate [extracellular space] + H+ [extracellular space] -> L-Aspartate [cytosol] + H+ [cytosol] | several | - | k141_7_5 | -
Beta Alanine transport in via proton symport | Beta-Alanine [extracellular space] + H+ [extracellular space] -> Beta-Alanine [cytosol] + H+ [cytosol] | several | - | k141_37_46 | -
Biotin ABC transporter | ATP [cytosol] + Biotin [extracellular space] + H2O [cytosol] -> ADP [cytosol] + Biotin [cytosol] + H+ [cytosol] + Phosphate [cytosol] | several | - | k141_190_30 and k141_190_31 and k141_190_32 | -
Cadmium transport out via ABC system | ATP [cytosol] + Cadmium [cytosol] + H2O [cytosol] -> ADP [cytosol] + Cadmium [extracellular space] + H+ [cytosol] + Phosphate [cytosol] | several | 3.6.3.3, 3.6.3.46 | k141_12_25 or k141_178_27 or k141_65_5 | -
Cellobiose transport via ATP transporter | ATP [cytosol] + Cellobiose [extracellular space] + H2O [cytosol] -> ADP [cytosol] + Cellobiose [cytosol] + H+ [cytosol] + Phosphate [cytosol] | several | - | k141_10_27 | -
Choline sulfate transport in via ABC system | ATP [cytosol] + Choline sulfate [extracellular space] + H2O [cytosol] -> ADP [cytosol] + Choline sulfate [cytosol] + H+ [cytosol] + Phosphate [cytosol] | several | - | k141_54_1 and k141_54_2 and k141_54_3 and k141_54_4 | -
L-carnitine transport via ABC system | ATP [cytosol] + L-Carnitine [extracellular space] + H2O [cytosol] -> ADP [cytosol] + L-Carnitine [cytosol] + H+ [cytosol] + Phosphate [cytosol] | several | - | (k141_19_18 and k141_54_4) or (k141_54_1 and k141_54_2 and k141_54_3 and k141_54_4) | -
L cystine transport via ABC system | ATP [cytosol] + L-Cystathionine [extracellular space] + H2O [cytosol] -> ADP [cytosol] + L-Cystathionine [cytosol] + H+ [cytosol] + Phosphate [cytosol] | several | - | - | -
L-cysteine transport via ABC system | ATP [cytosol] + L-Cysteine [extracellular space] + H2O [cytosol] -> ADP [cytosol] + L-Cysteine [cytosol] + H+ [cytosol] + Phosphate [cytosol] | several | 3.6.3.21 | k141_10_10 or k141_10_11 or k141_125_34 or k141_196_23 or k141_196_24 or (k141_10_10 and k141_125_35 and k141_196_25) | -
Cytidine transport in via proton symport | Cytidine [extracellular space] + H+ [extracellular space] -> Cytidine [cytosol] + H+ [cytosol] | several | - | k141_161_32 | -
Major Facilitator(MFS) TCDB:2.A.1.14.6 | Chloride [extracellular space] <-> Chloride [cytosol] | several | - | k141_174_18 | -
D-alanine transport via proton symport | D-Alanine [extracellular space] + H+ [extracellular space] -> D-Alanine [cytosol] + H+ [cytosol] | several | - | k141_24_3 or k141_5_16 or k141_72_47 | -
Dodecanoate transport via proton symport | Dodecanoate (n-C12:0) [periplasm] + H+ [periplasm] -> Dodecanoate (n-C12:0) [cytosol] + H+ [cytosol] | several | - | - | -
Dextrin transport in via proton symport | Dextrin [extracellular space] + H+ [extracellular space] -> Dextrin [cytosol] + H+ [cytosol] | several | - | - | -
Dihydroxyacetone transport via facilitated diffusion | Dihydroxyacetone [extracellular space] <-> Dihydroxyacetone [cytosol] | several | - | k141_98_4 | -
Dipeptide transport via ABC system  ala asp | Ala L asp L [extracellular space] + ATP [cytosol] + H2O [cytosol] -> ADP [cytosol] + Ala L asp L [cytosol] + H+ [cytosol] + Phosphate [cytosol] | several | - | k141_98_79 or (k141_196_31 and k141_196_33 and k141_196_34 and k141_196_35) | -
Dipeptide transport via ABC system  gly glu | ATP [cytosol] + Gly glu L [extracellular space] + H2O [cytosol] -> ADP [cytosol] + Gly glu L [cytosol] + H+ [cytosol] + Phosphate [cytosol] | several | - | k141_98_79 or (k141_196_31 and k141_196_33 and k141_196_34 and k141_196_35) | -
Dipeptide transport via ABC system  met ala | ATP [cytosol] + H2O [cytosol] + Met L ala L C8H16N2O3S [extracellular space] -> ADP [cytosol] + H+ [cytosol] + Met L ala L C8H16N2O3S [cytosol] + Phosphate [cytosol] | several | - | k141_98_79 or (k141_196_31 and k141_196_33 and k141_196_34 and k141_196_35) | -
Dipeptide transport via ABC system  gly asp | ATP [cytosol] + Gly asp L [extracellular space] + H2O [cytosol] -> ADP [cytosol] + Gly asp L [cytosol] + H+ [cytosol] + Phosphate [cytosol] | several | - | k141_98_79 or (k141_196_31 and k141_196_33 and k141_196_34 and k141_196_35) | -
Dipeptide transport via ABC system  gly pro L | ATP [cytosol] + Gly pro L C7H12N2O3 [extracellular space] + H2O [cytosol] -> ADP [cytosol] + Gly pro L C7H12N2O3 [cytosol] + H+ [cytosol] + Phosphate [cytosol] | several | - | k141_98_79 or (k141_196_31 and k141_196_33 and k141_196_34 and k141_196_35) | -
Dipeptide transport via ABC system  cgly | ATP [cytosol] + Cys Gly [extracellular space] + H2O [cytosol] -> ADP [cytosol] + Cys Gly [cytosol] + H+ [cytosol] + Phosphate [cytosol] | several | - | k141_98_79 or (k141_196_31 and k141_196_33 and k141_196_34 and k141_196_35) | -
Dipeptide transport via ABC system  ala glu | Ala L glu L [extracellular space] + ATP [cytosol] + H2O [cytosol] -> ADP [cytosol] + Ala L glu L [cytosol] + H+ [cytosol] + Phosphate [cytosol] | several | - | k141_98_79 or (k141_196_31 and k141_196_33 and k141_196_34 and k141_196_35) | -
Dipeptide transport via ABC system  gly asn | ATP [cytosol] + Gly asn L [extracellular space] + H2O [cytosol] -> ADP [cytosol] + Gly asn L [cytosol] + H+ [cytosol] + Phosphate [cytosol] | several | - | k141_98_79 or (k141_196_31 and k141_196_33 and k141_196_34 and k141_196_35) | -
5-Deoxy-D-ribose transport by diffusion | 5'-deoxyribose [cytosol] -> 5'-deoxyribose [extracellular space] | several | - | - | -
D-serine transport via proton symport | H+ [extracellular space] + D-Serine [extracellular space] -> H+ [cytosol] + D-Serine [cytosol] | several | - | k141_24_3 or k141_5_16 or k141_72_47 | -
Iron (II) transport via ABC system | ATP [cytosol] + Fe2+ [extracellular space] + H2O [cytosol] -> ADP [cytosol] + Fe2+ [cytosol] + H+ [cytosol] + Phosphate [cytosol] | several | - | k141_112_73 or k141_190_52 or k141_190_53 or k141_190_54 or k141_190_55 or (k141_109_6 and k141_109_8) or (k141_109_6 and k141_190_55) or (k141_112_72 and k141_112_73) or (k141_109_7 and k141_109_8 and k141_190_55) | -
Iron transport from ferric-dicitrate via ABC system | ATP [cytosol] + Fe(III)dicitrate [extracellular space] + H2O [cytosol] -> ADP [cytosol] + 2 Citrate [cytosol] + Iron (Fe3+) [cytosol] + H+ [cytosol] + Phosphate [cytosol] | several | - | k141_109_6 | -
Citrate transport via acetate antiport | Acetate [extracellular space] + Citrate [cytosol] -> Acetate [cytosol] + Citrate [extracellular space] | several | - | k141_83_68 | -
Citrate transport in via Mg complex | Citrate [extracellular space] + H+ [extracellular space] + Magnesium [extracellular space] -> Citrate [cytosol] + H+ [cytosol] + Magnesium [cytosol] | several | - | k141_49_36 | -
Magnesium transport in/out via permease (no H+) | Magnesium [cytosol] <-> Magnesium [extracellular space] | several | - | k141_112_41 or k141_112_67 or k141_123_41 or k141_185_21 or k141_35_7 or k141_54_24 or k141_89_22 | -
Isocitrate transport in via Mg complex | H+ [extracellular space] + Isocitrate [extracellular space] + Magnesium [extracellular space] -> H+ [cytosol] + Isocitrate [cytosol] + Magnesium [cytosol] | several | - | k141_49_36 | -
Magnesium transport via ABC system | ATP [cytosol] + H2O [cytosol] + Magnesium [extracellular space] -> ADP [cytosol] + H+ [cytosol] + Magnesium [cytosol] + Phosphate [cytosol] | several | 3.6.3.2 | k141_37_39 or k141_54_24 | -
Citrate transport in via Mn complex | Citrate [extracellular space] + H+ [extracellular space] + Manganese [extracellular space] -> Citrate [cytosol] + H+ [cytosol] + Manganese [cytosol] | several | - | k141_49_36 | -
Mn2t | 2 H+ [extracellular space] + Manganese [cytosol] -> 2 H+ [cytosol] + Manganese [extracellular space] | several | - | k141_68_45 | -
Manganese transport via ABC system | ATP [cytosol] + H2O [cytosol] + Manganese [extracellular space] -> ADP [cytosol] + H+ [cytosol] + Manganese [cytosol] + Phosphate [cytosol] | several | 3.6.3.35 | k141_51_19 or (k141_5_14 and k141_5_15) or (k141_5_13 and k141_5_14 and k141_5_15) or (k141_5_13 and k141_5_14 and k141_81_3) or (k141_5_14 and k141_5_15 and k141_81_2) | -
Manganese transport in via proton symport | H+ [extracellular space] + Manganese [extracellular space] -> H+ [cytosol] + Manganese [cytosol] | several | - | k141_68_45 | -
Citrate transport in via Ni complex | Citrate [extracellular space] + H+ [extracellular space] + Nickel [extracellular space] -> Citrate [cytosol] + H+ [cytosol] + Nickel [cytosol] | several | - | k141_49_36 | -
Nickel transport in/out via permease(noH+) | Nickel [cytosol] <-> Nickel [extracellular space] | several | - | - | -
Nickel transport via ABC system | ATP [cytosol] + H2O [cytosol] + Nickel [extracellular space] -> ADP [cytosol] + H+ [cytosol] + Nickel [cytosol] + Phosphate [cytosol] | several | 3.6.3.24 | k141_190_43 or k141_35_11 or k141_37_41 | -
Citrate transport in via Co complex | Citrate [extracellular space] + Co2+ [extracellular space] + H+ [extracellular space] -> Citrate [cytosol] + Co2+ [cytosol] + H+ [cytosol] | several | - | k141_49_36 | -
Cobalt (Co+2) transport via diffusion (extracellular to cytoplasm) | Co2+ [cytosol] <-> Co2+ [extracellular space] | several | - | k141_123_41 or k141_185_21 or k141_35_7 or k141_54_24 or k141_89_22 | -
Cobalt transport via ABC system | ATP [cytosol] + Co2+ [extracellular space] + H2O [cytosol] -> ADP [cytosol] + Co2+ [cytosol] + H+ [cytosol] + Phosphate [cytosol] | several | - | k141_172_34 or k141_190_31 or k141_35_11 or (k141_190_30 and k141_190_31 and k141_190_32) | -
Citrate transport in via Ca complex | Calcium [extracellular space] + Citrate [extracellular space] + H+ [extracellular space] -> Calcium [cytosol] + Citrate [cytosol] + H+ [cytosol] | several | - | k141_49_36 | -
Calcium efflux  via ABC system | ATP [cytosol] + Calcium [cytosol] + H2O [cytosol] -> ADP [cytosol] + Calcium [extracellular space] + H+ [cytosol] + Phosphate [cytosol] | several | 3.6.3.8 | k141_30_24 or k141_41_1 or k141_54_7 | -
Citrate transport in via Zn complex | Citrate [extracellular space] + H+ [extracellular space] + Zinc [extracellular space] -> Citrate [cytosol] + H+ [cytosol] + Zinc [cytosol] | several | - | k141_49_36 | -
Iron  III  dicitrate transport via ABC system | ATP [cytosol] + 2 Citrate [extracellular space] + Iron (Fe3+) [extracellular space] + H2O [cytosol] -> ADP [cytosol] + 2 Citrate [cytosol] + Iron (Fe3+) [cytosol] + H+ [cytosol] + Phosphate [cytosol] | several | - | k141_109_6 or k141_149_28 or k141_190_52 or k141_28_9 | -
Iron (III) transport via ABC system | ATP [cytosol] + Iron (Fe3+) [extracellular space] + H2O [cytosol] -> ADP [cytosol] + Iron (Fe3+) [cytosol] + H+ [cytosol] + Phosphate [cytosol] | several | 3.6.3.30 | k141_109_7 or k141_172_26 or k141_190_52 or k141_28_9 or k141_49_21 or k141_5_15 or k141_81_3 or (k141_109_6 and k141_109_8) or (k141_109_7 and k141_10_27) or (k141_109_7 and k141_49_21) or (k141_109_7 and k141_5_15) or (k141_109_7 and k141_81_3) or (k141_190_52 and k141_49_21) or (k141_190_52 and k141_5_15) or (k141_190_52 and k141_81_3) | -
D-fructose transport via PEP:Pyr PTS | D-Fructose [extracellular space] + Phosphoenolpyruvate [cytosol] -> D-Fructose 1-phosphate [cytosol] + Pyruvate [cytosol] | several | - | k141_123_25 or k141_174_15 or (k141_13_4 and k141_13_5) or (k141_185_8 and k141_185_9) or (k141_197_7 and k141_197_8) or (k141_123_25 and k141_123_27 and k141_156_9) or (k141_123_25 and k141_125_53 and k141_125_54) or (k141_123_26 and k141_125_53 and k141_125_54) or (k141_123_27 and k141_125_53 and k141_125_54) or (k141_125_53 and k141_125_54 and k141_174_15) or (k141_156_10 and k141_156_8 and k141_156_9) or (k141_156_10 and k141_156_9 and k141_93_8) or (k141_123_24 and k141_156_10 and k141_156_9 and k141_93_7) or (k141_125_53 and k141_125_54 and k141_93_10 and k141_93_7 and k141_93_8 and k141_93_9) | -
Fumarate reversible transport via symport | Fumarate [extracellular space] + H+ [extracellular space] -> Fumarate [cytosol] + H+ [cytosol] | several | - | k141_145_35 | -
D-galactonate transport via proton symport, reversible | D-Galactonate [extracellular space] + H+ [extracellular space] -> D-Galactonate [cytosol] + H+ [cytosol] | several | - | k141_161_12 | -
Galactarate transport in via proton symport | D Galactarate [extracellular space] + H+ [extracellular space] -> D Galactarate [cytosol] + H+ [cytosol] | several | - | k141_161_12 | -
Galactomannan transport via ABC system | ATP [cytosol] + Galactomannan(n=4 repeat units mannose, alpha-1,4 man) [extracellular space] + H2O [cytosol] -> ADP [cytosol] + Galactomannan(n=4 repeat units mannose, alpha-1,4 man) [cytosol] + H+ [cytosol] + Phosphate [cytosol] | several | - | k141_196_31 and k141_196_33 and k141_196_34 and k141_196_35 and k141_196_36 | -
Galactomannan transport via ABC system | ATP [cytosol] + Galactomannan(n=6 repeat units mannose, alpha-1,4 man) [extracellular space] + H2O [cytosol] -> ADP [cytosol] + Galactomannan(n=6 repeat units mannose, alpha-1,4 man) [cytosol] + H+ [cytosol] + Phosphate [cytosol] | several | - | k141_196_31 and k141_196_33 and k141_196_34 and k141_196_35 and k141_196_36 | -
Galactitol transport via PEP:Pyr PTS | Galactitol [extracellular space] + Phosphoenolpyruvate [cytosol] -> Galactitol 1-phosphate [cytosol] + Pyruvate [cytosol] | several | - | (k141_125_53 and k141_125_54) or (k141_178_11 and k141_1_13) or (k141_178_11 and k141_178_13 and k141_1_13) or (k141_178_11 and k141_178_13 and k141_1_25) or (k141_125_53 and k141_125_54 and k141_178_11 and k141_1_13) | -
D-galacturonate transport via proton symport, reversible | D-Galacturonate [extracellular space] + H+ [extracellular space] -> D-Galacturonate [cytosol] + H+ [cytosol] | several | - | k141_161_12 | -
D-galactose transport via ABC system | ATP [cytosol] + D-Galactose [extracellular space] + H2O [cytosol] -> ADP [cytosol] + D-Galactose [cytosol] + H+ [cytosol] + Phosphate [cytosol] | several | 3.6.3.17 | k141_19_20 | -
D galactose transport in via proton symport | D-Galactose [extracellular space] + H+ [extracellular space] -> D-Galactose [cytosol] + H+ [cytosol] | several | - | k141_112_24 | -
D-glucosamine transport via PEP:Pyr PTS | D-Glucosamine [extracellular space] + Phosphoenolpyruvate [cytosol] -> D-Glucosamine 6-phosphate [cytosol] + Pyruvate [cytosol] | several | - | k141_37_14 or k141_72_57 or (k141_125_53 and k141_125_54) or (k141_125_53 and k141_125_54 and k141_19_79) | -
D gluconate transport via proton symport | D Gluconate [extracellular space] + H+ [extracellular space] -> D Gluconate [cytosol] + H+ [cytosol] | several | - | - | -
D-glucuronate transport via proton symport, reversible | D-Glucuronate [extracellular space] + H+ [extracellular space] -> D-Glucuronate [cytosol] + H+ [cytosol] | several | - | k141_161_12 or k141_37_8 | -
D-glucose transport via ABC system | ATP [cytosol] + D-Glucose [extracellular space] + H2O [cytosol] -> ADP [cytosol] + D-Glucose [cytosol] + H+ [cytosol] + Phosphate [cytosol] | several | 3.6.3.17 | k141_19_20 or k141_30_16 or (k141_156_1 and k141_19_20 and k141_19_21) or (k141_156_1 and k141_30_16 and k141_30_17) | -
D-glucose transport via PEP:Pyr PTS | D-Glucose [extracellular space] + Phosphoenolpyruvate [cytosol] -> D-Glucose 6-phosphate [cytosol] + Pyruvate [cytosol] | several | - | k141_178_90 or k141_37_14 or k141_49_16 or (k141_18_49 and k141_37_4) or (k141_123_25 and k141_125_53 and k141_125_54) or (k141_123_26 and k141_125_53 and k141_125_54) or (k141_123_27 and k141_125_53 and k141_125_54) or (k141_125_53 and k141_125_54 and k141_19_79) or (k141_125_53 and k141_125_54 and k141_19_79 and k141_32_8) or (k141_125_53 and k141_125_54 and k141_19_79 and k141_37_5) | -
L-glutamine transport via ABC system | ATP [cytosol] + L-Glutamine [extracellular space] + H2O [cytosol] -> ADP [cytosol] + L-Glutamine [cytosol] + H+ [cytosol] + Phosphate [cytosol] | several | 3.6.3.21 | k141_10_10 or k141_10_11 or k141_113_18 or k141_125_34 or k141_196_23 or k141_196_24 or k141_94_6 or (k141_10_10 and k141_98_89) or (k141_51_16 and k141_51_17) or (k141_98_86 and k141_98_87 and k141_98_88 and k141_98_89) | -
Glucan transport via ATP transporter | ATP [cytosol] + Beta-1,3/1,4-glucan (Barley, n=6, Glc beta1->3,4 Glc) [extracellular space] + H2O [cytosol] -> ADP [cytosol] + Beta-1,3/1,4-glucan (Barley, n=6, Glc beta1->3,4 Glc) [cytosol] + H+ [cytosol] + Phosphate [cytosol] | several | - | - | -
Glucan transport via ATP transporter | ATP [cytosol] + Beta-1,3/1,4-glucan (Barley, n=4, Glc beta1->3,4 Glc) [extracellular space] + H2O [cytosol] -> ADP [cytosol] + Beta-1,3/1,4-glucan (Barley, n=4, Glc beta1->3,4 Glc) [cytosol] + H+ [cytosol] + Phosphate [cytosol] | several | - | - | -
L-glutamate transport via ABC system | ATP [cytosol] + L-Glutamate [extracellular space] + H2O [cytosol] -> ADP [cytosol] + L-Glutamate [cytosol] + H+ [cytosol] + Phosphate [cytosol] | several | 3.6.3.21 | k141_10_10 or k141_10_11 or k141_125_34 or k141_196_23 or k141_196_24 or (k141_10_10 and k141_10_11) or (k141_125_34 and k141_125_35) or (k141_98_86 and k141_98_88 and k141_98_89) | -
L glutamate transport via proton symport  reversible | L-Glutamate [extracellular space] + H+ [extracellular space] -> L-Glutamate [cytosol] + H+ [cytosol] | several | - | k141_7_5 | -
Na+/glutamate symport | L-Glutamate [extracellular space] + Sodium [extracellular space] -> L-Glutamate [cytosol] + Sodium [cytosol] | several | - | k141_145_35 or k141_7_5 | -
Glycine betaine transport via ABC system | ATP [cytosol] + Glycine betaine [extracellular space] + H2O [cytosol] -> ADP [cytosol] + Glycine betaine [cytosol] + H+ [cytosol] + Phosphate [cytosol] | several | - | k141_19_17 or (k141_112_76 and k141_112_77) or (k141_19_17 and k141_19_18) or (k141_19_18 and k141_54_4) or (k141_54_1 and k141_54_2 and k141_54_3 and k141_54_4) | -
Sn-Glycerol 3-phosphate transport via ABC system | ATP [cytosol] + Glycerol 3-phosphate [extracellular space] + H2O [cytosol] -> ADP [cytosol] + Glycerol 3-phosphate [cytosol] + H+ [cytosol] + Phosphate [cytosol] | several | 3.6.3.20 | (k141_26_12 and k141_30_16) or (k141_156_1 and k141_30_16 and k141_30_17) | -
Gly-Cys ABC transporters | ATP [cytosol] + Gly-Cys [extracellular space] + H2O [cytosol] -> ADP [cytosol] + Gly-Cys [cytosol] + Phosphate [cytosol] | several | - | k141_98_79 | -
Dipeptide transport via ABC system gly-gln | ATP [cytosol] + Gly-Gln [extracellular space] + H2O [cytosol] -> ADP [cytosol] + Gly-Gln [cytosol] + H+ [cytosol] + Phosphate [cytosol] | several | - | k141_98_79 | -
Tripeptide transport | ATP [cytosol] + Glycine-glycine-glutamine tripeptide [extracellular space] + H2O [cytosol] -> ADP [cytosol] + Glycine-glycine-glutamine tripeptide [cytosol] + H+ [cytosol] + Phosphate [cytosol] | several | - | k141_98_79 | -
Gly-Leu ABC transporters | ATP [cytosol] + Gly-Leu [extracellular space] + H2O [cytosol] -> ADP [cytosol] + Gly-Leu [cytosol] + Phosphate [cytosol] | several | - | k141_98_79 | -
Dipeptide transport via ABC system gly-met | ATP [cytosol] + Gly-Met [extracellular space] + H2O [cytosol] -> ADP [cytosol] + Gly-Met [cytosol] + H+ [cytosol] + Phosphate [cytosol] | several | - | k141_98_79 | -
Gly-Phe ABC transporters | ATP [cytosol] + Gly-Phe [extracellular space] + H2O [cytosol] -> ADP [cytosol] + Gly-Phe [cytosol] + Phosphate [cytosol] | several | - | k141_98_79 | -
Gly-Try ABC transporters | ATP [cytosol] + Gly-Tyr [extracellular space] + H2O [cytosol] -> ADP [cytosol] + Gly-Tyr [cytosol] + Phosphate [cytosol] | several | - | k141_98_79 | -
Glycine transport via ABC system | ATP [cytosol] + Glycine [periplasm] + H2O [cytosol] -> ADP [cytosol] + Glycine [cytosol] + H+ [cytosol] + Phosphate [cytosol] | several | - | (k141_125_35 and k141_51_16) or (k141_145_4 and k141_145_5 and k141_145_6 and k141_145_7) | -
Glutathione transport | ATP [cytosol] + Reduced glutathione [extracellular space] + H2O [cytosol] -> ADP [cytosol] + Reduced glutathione [cytosol] + H+ [cytosol] + Phosphate [cytosol] | several | - | k141_190_41 or k141_19_9 or (k141_10_10 and k141_125_35) or (k141_190_43 and k141_19_9) | -
H2s transport (diffusion) | Hydrogen sulfide [cytosol] <-> Hydrogen sulfide [extracellular space] | several | - | none (spontaneous) | -
Bicarbonate transport via ABC | ATP [cytosol] + H2O [cytosol] + Bicarbonate [extracellular space] -> ADP [cytosol] + H+ [cytosol] + Bicarbonate [cytosol] + Phosphate [cytosol] | several | - | k141_19_13 | -
Heme transport via ABC system | ATP [cytosol] + H2O [cytosol] + Protoheme [extracellular space] -> ADP [cytosol] + H+ [cytosol] + Protoheme [cytosol] + Phosphate [cytosol] | several | 3.6.3.41 | k141_109_7 | -
Hexanesulfonate transport via ABC system | ATP [cytosol] + H2O [cytosol] + Hexanesulfonate [extracellular space] -> ADP [cytosol] + H+ [cytosol] + Hexanesulfonate [cytosol] + Phosphate [cytosol] | several | - | k141_19_13 | -

Subsystem: Transport